One subsystem of Roseibacterium-elongatum (paromita98/RECONSTRUCTION-OF-GENOME-SCALE-METABOLIC-MODEL), a genome-scale metabolic model of Roseicyclus elongatus: 4 reactions and 1 gene.

1. S-adenosyl-L-methionine carboxy-lyase [(5-deoxy-5-adenosyl)(3-aminopropyl)methylsulfonium-forming], EC 4.1.1.50
   H+ + S-Adenosyl-L-methionine -> CO2 + S-Adenosylmethioninamine  (cytosol)

2. S-Adenosylmethioninamine:putrescine 3-aminopropyltransferase, EC 2.5.1.16
   S-Adenosylmethioninamine + Putrescine <-> H+ + 5-Methylthioadenosine + Spermidine  (cytosol)
   Genes: NZ_CP004372_1_2624018_2623209

3. S-adenosylmethioninamine:spermidine 3-aminopropyltransferase, EC 2.5.1.16
   S-Adenosylmethioninamine + Spermidine <-> H+ + 5-Methylthioadenosine + Spermine  (cytosol)
   Genes: NZ_CP004372_1_2624018_2623209

4. S-adenosylmethioninamine:cadaverine 3-aminopropyltransferase, EC 2.5.1.16
   S-Adenosylmethioninamine + Cadaverine <-> H+ + 5-Methylthioadenosine + Aminopropylcadaverine  (cytosol)
   Genes: NZ_CP004372_1_2624018_2623209

Subsystem: spermidine biosynthesis I